One subsystem of 1263760.3 (emmamglass/PATHGENN), a genome-scale metabolic model of Mycoplasmoides pneumoniae 85138: 4 reactions and 5 genes.
The model file names no subsystems; reactions are grouped by the subsystem or pathway that their identifiers have in BiGG, VMH, KEGG or MetaCyc, so a group may be only a fragment of its pathway.
The model names genes by KEGG entries, such as mpn:MPN390. These are probably homologs, not this organism's own genes.

1. dihydrolipoylprotein:NAD+ oxidoreductase, EC 1.8.1.4
   Dihydrolipolprotein + NAD ⇌ Lipoylprotein + NADH + H+  (cytosol)
   Genes: mpn:MPN390

2. Creatine amidinohydrolase, EC 3.5.3.3
   Creatine + H2O → Urea + Sarcosine  (cytosol)
   Genes: ptp:RCA23_c24450 or mamo:A6B35_32655

3. Aspartate-Semialdehyde Dehydrogenase, EC 1.2.1.11
   4-Phospho-L-aspartate + NADPH + H+ ⇌ L-Aspartate4-semialdehyde + NADP + Phosphate  (cytosol)
   Genes: kci:CKCE_0405

4. 5,10-Methylenetetrahydrofolate:glycine hydroxymethyltransferase, EC 2.1.2.1
   L-Serine + Tetrahydrofolate ⇌ H2O + Glycine + 5-10-Methylenetetrahydrofolate  (cytosol)
   Genes: mpn:MPN576

Genes: mpn:MPN390, ptp:RCA23_c24450, mamo:A6B35_32655, kci:CKCE_0405, mpn:MPN576

Subsystem: Glycine, serine and threonine metabolism